Alternate Carbon Metabolism in Escherichia coli (genome 562.46750) (part 2 of 2)
Subsystem of BiGGr 562_46750, a genome-scale metabolic model of Escherichia coli (genome 562.46750). It holds 233 reactions and 192 genes.
The model file names no subsystems; reactions are grouped by the subsystem or pathway that their identifiers have in BiGG, VMH, KEGG or MetaCyc, so a group may be only a fragment of its pathway.

115. glucuronate isomerase (D-galacturonate) (GUI2), EC 5.3.1.12
   aldehydo-D-galacturonate <=> D-tagaturonate  (cytosol)
   Genes: HAKCLJGL_00722

116. 2-hydroxy-6-ketonona-2,4-dienedioic acid hydrolase (HKNDDH), EC 3.7.1.14
   H2O + 2-hydroxy-6-oxonona-2,4-dienedioate => hydron + 2-oxopent-4-enoate + succinate(2-)  (cytosol)
   Genes: HAKCLJGL_04276

117. 2-oxopent-4-enoate hydratase (OP4ENH), EC 4.2.1.80
   H2O + 2-oxopent-4-enoate => (S)-4-hydroxy-2-oxopentanoate  (cytosol)
   Genes: HAKCLJGL_04275

118. 4-hydroxy-2-oxopentanoate aldolase (HOPNTAL), EC 4.1.2, 4.1.2.n4, 4.1.3.39
   (S)-4-hydroxy-2-oxopentanoate => acetaldehyde + pyruvate  (cytosol)
   Genes: HAKCLJGL_04273

119. 2-hydroxy-6-ketononotrienedioate hydrolase (HKNTDH_1), EC 3.7.1.14
   H2O + 2-hydroxy-6-oxonona-2,4,7-trienedioate => fumarate(2-) + hydron + 2-oxopent-4-enoate  (cytosol)
   Genes: HAKCLJGL_04276

120. trehalose-6-phosphate hydrolase (TRE6PH), EC 3.2.1.122, 3.2.1.93
   H2O + alpha,alpha-trehalose 6-phosphate(2-) => D-glucopyranose 6-phosphate(2-) + D-glucopyranose  (cytosol)
   Genes: HAKCLJGL_04819

121. Fructoselysine phosphate deglycase (FRULYSDG)
   fructoselysine 6-phosphate(1-) + H2O <=> D-glucopyranose 6-phosphate(2-) + L-lysinium(1+)  (cytosol)
   Genes: HAKCLJGL_00461

122. trehalose-phosphatase (TRE6PP), EC 3.1.3.12
   H2O + alpha,alpha-trehalose 6-phosphate(2-) => phosphate + alpha,alpha-trehalose  (cytosol)
   Genes: HAKCLJGL_02103

123. alpha,alpha-trehalase (TREH), EC 3.2.1.28
   H2O + alpha,alpha-trehalose => 2 D-glucopyranose  (cytosol)
   Genes: HAKCLJGL_00281

124. Maltodextrin phosphorylase (maltoheptaose) (__Ecoli_panGEMs__MLTP3)
   Maltoheptaose + phosphate <=> Maltohexaose + D-glucopyranose 1-phosphate(2-)  (cytosol)
   Genes: HAKCLJGL_00423

125. Maltodextrin phosphorylase (maltohexaose) (__Ecoli_panGEMs__MLTP2)
   Maltohexaose + phosphate <=> Maltopentaose + D-glucopyranose 1-phosphate(2-)  (cytosol)
   Genes: HAKCLJGL_00423

126. Maltodextrin glucosidase (maltopentaose) (__Ecoli_panGEMs__MLTG3)
   Maltopentaose + H2O => Maltotetraose + D-glucopyranose  (cytosol)
   Genes: HAKCLJGL_04225

127. Maltodextrin glucosidase (maltotetraose) (__Ecoli_panGEMs__MLTG2)
   Maltotetraose + H2O => Maltotriose + D-glucopyranose  (cytosol)
   Genes: HAKCLJGL_04225

128. Maltodextrin glucosidase (maltotriose) (__Ecoli_panGEMs__MLTG1)
   Maltotriose + H2O => D-glucopyranose + maltose  (cytosol)
   Genes: HAKCLJGL_04225

129. Amylomaltase (maltopentaose) (__Ecoli_panGEMs__AMALT3)
   Maltopentaose + maltose => Maltohexaose + D-glucopyranose  (cytosol)
   Genes: HAKCLJGL_00424

130. Maltodextrin glucosidase (maltohexaose) (__Ecoli_panGEMs__MLTG4)
   Maltohexaose + H2O => Maltopentaose + D-glucopyranose  (cytosol)
   Genes: HAKCLJGL_04225

131. Maltodextrin phosphorylase (maltopentaose) (__Ecoli_panGEMs__MLTP1)
   Maltopentaose + phosphate <=> Maltotetraose + D-glucopyranose 1-phosphate(2-)  (cytosol)
   Genes: HAKCLJGL_00423

132. Amylomaltase (maltotetraose) (__Ecoli_panGEMs__AMALT2)
   Maltotetraose + maltose => Maltopentaose + D-glucopyranose  (cytosol)
   Genes: HAKCLJGL_00424

133. Amylomaltase (maltohexaose) (__Ecoli_panGEMs__AMALT4)
   Maltohexaose + maltose => Maltoheptaose + D-glucopyranose  (cytosol)
   Genes: HAKCLJGL_00424

134. Maltodextrin glucosidase (maltoheptaose) (__Ecoli_panGEMs__MLTG5)
   Maltoheptaose + H2O => Maltohexaose + D-glucopyranose  (cytosol)
   Genes: HAKCLJGL_04225

135. Amylomaltase (maltotriose) (__Ecoli_panGEMs__AMALT1)
   Maltotriose + maltose => Maltotetraose + D-glucopyranose  (cytosol)
   Genes: HAKCLJGL_00424

136. UDPglucose 4-epimerase (UDPG4E), EC 5.1.3.2
   UDP-alpha-D-glucose(2-) <=> UDP-alpha-D-galactose(2-)  (cytosol)
   Genes: HAKCLJGL_03877

137. hexokinase (D-mannose:ATP) (HEX4), EC 2.7.1.1, 2.7.1.7
   ATP(4-) + D-mannopyranose => ADP(3-) + hydron + alpha-D-mannose 6-phosphate(2-)  (cytosol)

138. phosphomannomutase (PMANM), EC 5.4.2.8
   alpha-D-mannose 1-phosphate(2-) <=> alpha-D-mannose 6-phosphate(2-)  (cytosol)
   Genes: HAKCLJGL_01878

139. mannose 6-phosphate phosphatase (MN6PP)
   H2O + alpha-D-mannose 6-phosphate(2-) => D-mannopyranose + phosphate  (cytosol)
   Genes: HAKCLJGL_03768 or HAKCLJGL_02275 or HAKCLJGL_00048 or HAKCLJGL_05256

140. L-ribulokinase (L-ribulose) (RBK_L1), EC 2.7.1.16
   ATP(4-) + L-ribulose => ADP(3-) + hydron + L-ribulose 5-phosphate(2-)  (cytosol)
   Genes: HAKCLJGL_04610

141. 2-dehydro-3-deoxygluconokinase (DDGLK), EC 2.7.1.178, 2.7.1.45
   2-dehydro-3-deoxy-D-gluconate + ATP(4-) => 2-dehydro-3-deoxy-6-phosphonato-D-gluconate(3-) + ADP(3-) + hydron  (cytosol)
   Genes: HAKCLJGL_00274

142. Phosphofructokinase (T6PK)
   ATP(4-) + D-tagatopyranose 1-phosphate(2-) => ADP(3-) + hydron + D-tagatofuranose 1,6-bisphosphate(4-)  (cytosol)
   Genes: HAKCLJGL_05161

143. fructose-1-phosphate kinase (FRUK), EC 2.7.1.56
   ATP(4-) + beta-D-fructofuranose 1-phosphate(2-) => ADP(3-) + beta-D-fructofuranose 1,6-bisphosphate(4-) + hydron  (cytosol)
   Genes: HAKCLJGL_01657

144. L-fuculokinase (FCLK), EC 2.7.1.51
   ATP(4-) + L-fuculose => ADP(3-) + L-fuculose 1-phosphate(2-) + hydron  (cytosol)
   Genes: HAKCLJGL_01027

145. N-acetyl-D-mannosamine kinase (AMANK), EC 2.7.1.60
   N-acetyl-D-mannosamine + ATP(4-) => N-acetyl-D-mannopyranosamine 6-phosphate(2-) + ADP(3-) + hydron  (cytosol)
   Genes: HAKCLJGL_00597

146. N-acetylmannosamine 6-phosphate epimerase (AMANAPEr), EC 5.1.3.9
   N-acetyl-D-mannopyranosamine 6-phosphate(2-) <=> N-acetyl-D-glucosamine 6-phosphate(2-)  (cytosol)
   Genes: HAKCLJGL_00596

147. N-acetylglucosamine-6-phosphate deacetylase (AGDC), EC 3.5.1.25
   N-acetyl-D-glucosamine 6-phosphate(2-) + H2O => acetate + alpha-D-glucosamine 6-phosphate(1-)  (cytosol)
   Genes: HAKCLJGL_03964

148. glucosamine-6-phosphate deaminase (G6PDA), EC 3.5.99.6
   alpha-D-glucosamine 6-phosphate(1-) + H2O => beta-D-fructofuranose 6-phosphate(2-) + ammonium  (cytosol)
   Genes: HAKCLJGL_03963

149. Fructoselysine Kinase (FRULYSK)
   ATP(4-) + fructosyllysine(1+) => ADP(3-) + fructoselysine 6-phosphate(1-) + hydron  (cytosol)
   Genes: HAKCLJGL_00459

150. ribose 1-phosphokinase (R1PK)
   ATP(4-) + alpha-D-ribose 1-phosphate(2-) => ADP(3-) + hydron + alpha-D-ribose 1,5-bisphosphate(4-)  (cytosol)

151. ribose-1,5-bisphosphokinase (R15BPK), EC 2.7.4.23
   ATP(4-) + alpha-D-ribose 1,5-bisphosphate(4-) => ADP(3-) + 5-O-phosphonato-alpha-D-ribofuranosyl diphosphate(5-)  (cytosol)
   Genes: HAKCLJGL_04964

152. rhamnulokinase (RMK), EC 2.7.1.5
   ATP(4-) + L-rhamnulose => ADP(3-) + hydron + L-rhamnulose 1-phosphate(2-)  (cytosol)
   Genes: HAKCLJGL_05173

153. L-xylulokinase (XYLK2), EC 2.7.1.53
   ATP(4-) + L-xylulose => ADP(3-) + hydron + L-xylulose 5-phosphate(2-)  (cytosol)
   Genes: HAKCLJGL_04610

154. 6-deoxy-6-sulfofructose kinase (6D6SFK)
   ATP(4-) + 6-deoxy-6-sulfo-D-fructofuranose(1-) => ADP(3-) + hydron + 6-deoxy-6-sulfo-D-fructofuranose 1-phosphate(3-)  (cytosol)
   Genes: HAKCLJGL_05199

155. 6-deoxy-6-sulfofructose-1-phosphate aldolase (6D6SPA)
   6-deoxy-6-sulfo-D-fructofuranose 1-phosphate(3-) => glycerone phosphate(2-) + 3-sulfolactaldehyde(1-)  (cytosol)
   Genes: HAKCLJGL_05201

156. ?-D-ribose 1-methylphosphonate 5-triphosphate synthase (ARMEPNS)
   ATP(4-) + methylphosphonate(1-) => adenine + alpha-D-ribose 1-methylphosphonate 5-triphosphate(5-)  (cytosol)
   Genes: HAKCLJGL_04962 and HAKCLJGL_04958 and HAKCLJGL_04959 and HAKCLJGL_04957

157. RPnTP hydrolase (RPNTPH)
   H2O + alpha-D-ribose 1-methylphosphonate 5-triphosphate(5-) => hydron + diphosphate(3-) + alpha-D-ribose 1-methylphosphonate 5-phosphate(3-)  (cytosol)
   Genes: HAKCLJGL_04963

158. carbon-phosphorous lyase (CPL)
   alpha-D-ribose 1-methylphosphonate 5-phosphate(3-) => methane + 5-phosphonato-alpha-D-ribose cyclic-1,2-phosphate(3-)  (cytosol)
   Genes: HAKCLJGL_04960

159. 5-phospho-?-D-ribosyl 1,2-cyclic phosphate phosphodiesterase (PRCPD)
   H2O + 5-phosphonato-alpha-D-ribose cyclic-1,2-phosphate(3-) => hydron + alpha-D-ribose 1,5-bisphosphate(4-)  (cytosol)
   Genes: HAKCLJGL_04966

160. 2-dehydro-3-deoxygalactonokinase (DDGALK), EC 2.7.1.178, 2.7.1.58
   2-dehydro-3-deoxy-D-galactonate + ATP(4-) => 6-phosphonato-2-dehydro-3-deoxy-D-galactate(3-) + ADP(3-) + hydron  (cytosol)
   Genes: GAP

161. Allose kinase (ALLK), EC 2.7.1.55
   aldehydo-D-allose + ATP(4-) => ADP(3-) + D-allose 6-phosphate(2-) + hydron  (cytosol)
   Genes: GAP

162. Allose 6-phosphate isomerase (ALLPI), EC 5.3.1.6
   D-allose 6-phosphate(2-) <=> D-psicose 6-phosphate(2-)  (cytosol)
   Genes: GAP

163. arabinose-5-phosphate isomerase (A5PISO), EC 5.3.1.13
   D-ribulose 5-phosphate(2-) <=> aldehydo-D-arabinose 5-phosphate(2-)  (cytosol)
   Genes: HAKCLJGL_00616 or HAKCLJGL_01127

164. L-rhamnose isomerase (RMI), EC 5.3.1.14
   L-rhamnopyranose <=> L-rhamnulose  (cytosol)
   Genes: HAKCLJGL_05174

165. L(+)-tartrate dehydratase (TARTD), EC 4.2.1.32
   L-tartrate(2-) => H2O + oxaloacetate(2-)  (cytosol)
   Genes: HAKCLJGL_00752 and HAKCLJGL_00753

166. D-mannonate hydrolyase (MNNH), EC 4.2.1.8
   D-mannonate => 2-dehydro-3-deoxy-D-gluconate + H2O  (cytosol)
   Genes: HAKCLJGL_04759

167. altronate hydrolase (ALTRH), EC 4.2.1.7
   D-altronate => 2-dehydro-3-deoxy-D-gluconate + H2O  (cytosol)
   Genes: HAKCLJGL_00723

168. b-galactosidase (LACZ), EC 3.2.1.108, 3.2.1.23
   H2O + lactose => alpha-D-galactose + D-glucopyranose  (cytosol)
   Genes: HAKCLJGL_04283

169. xylose isomerase (XYLI1), EC 5.3.1.5
   D-xylopyranose <=> D-xylulose  (cytosol)
   Genes: HAKCLJGL_00226

170. Phosphoglycolate phosphatase (PGLYCP), EC 3.1.3.18
   2-phosphonatoglycolate(3-) + H2O => glycolate + phosphate  (cytosol)
   Genes: HAKCLJGL_00455

171. Glycolate oxidase (GLYCTO2)
   glycolate + ubiquinone-8 => glyoxylate + ubiquinol-8  (cytosol)
   Genes: GAP

172. Glycolate oxidase (GLYCTO3)
   glycolate + menaquinone-8 => glyoxylate + menaquinol-8  (cytosol)
   Genes: GAP

173. Glycolate oxidase (GLYCTO4)
   2-demethylmenaquinone-8 + glycolate => 2-demethylmenaquinol-8 + glyoxylate  (cytosol)
   Genes: GAP

174. adenosine hydrolase (ADNUC), EC 3.2.2.1, 3.2.2.7, 3.2.2.8
   adenosine + H2O => adenine + D-ribofuranose  (cytosol)
   Genes: HAKCLJGL_04645

175. L-arabinose isomerase (ARAI), EC 5.3.1.4, 5.3.1.5
   aldehydo-L-arabinose <=> L-ribulose  (cytosol)
   Genes: HAKCLJGL_04611

176. a-galactosidase (melibiose) (DGGH), EC 3.2.1.20, 3.2.1.22
   H2O + melibiose => alpha-D-galactose + D-glucopyranose  (cytosol)
   Genes: HAKCLJGL_04939

177. L-fucose isomerase (FCI), EC 5.3.1.3
   alpha-L-fucose <=> L-fuculose  (cytosol)
   Genes: HAKCLJGL_01028

178. L-ascorbate 6-phosphate lactonase (__Ecoli_panGEMs__ASCBPL)
   L-ascorbate-6-phosphate + H2O => 3-dehydro-L-gulonate 6-phosphate + hydron  (cytosol)
   Genes: HAKCLJGL_04865

179. N-acetylmuramate 6-phosphate hydrolase (ACM6PH), EC 4.2.1.126
   N-acetyl-beta-muramate 6-phosphate + H2O => N-acetyl-D-glucosamine 6-phosphate(2-) + (R)-lactate  (cytosol)
   Genes: HAKCLJGL_01405

180. Cytidine hydrolase (CYTDH), EC 3.2.2.3, 3.2.2.8
   cytidine + H2O => cytosine + D-ribofuranose  (cytosol)
   Genes: HAKCLJGL_01663 or HAKCLJGL_03985 or HAKCLJGL_04645

181. Taurine dioxygenase (TAUDO), EC 1.14.11.17
   2-oxoglutarate(2-) + dioxygen + taurine => ammonioacetaldehyde + CO2 + hydron + sulfite + succinate(2-)  (cytosol)
   Genes: HAKCLJGL_04257

182. phosphopentomutase 2 (deoxyribose) (PPM2), EC 5.4.2.7
   2-deoxy-alpha-D-ribose 1-phosphate(2-) <=> 2-deoxy-D-ribofuranose 5-phosphate(2-)  (cytosol)
   Genes: HAKCLJGL_04693

183. deoxyribose-phosphate aldolase (DRPA), EC 4.1.2.4
   2-deoxy-D-ribofuranose 5-phosphate(2-) => acetaldehyde + glyceraldehyde 3-phosphate(2-)  (cytosol)
   Genes: HAKCLJGL_04695

184. N-Acetylneuraminate lyase (ACNML), EC 4.1.3.3
   N-acetyl-beta-neuraminate => N-acetyl-D-mannosamine + pyruvate  (cytosol)
   Genes: HAKCLJGL_00594

185. glucarate dehydratase (GLCRD), EC 4.2.1.40
   D-glucarate(2-) => 5-dehydro-4-deoxy-D-glucarate(2-) + H2O  (cytosol)
   Genes: HAKCLJGL_01043 or HAKCLJGL_01044

186. 5-dehydro-4-deoxyglucarate aldolase (GLCRAL), EC 4.1.2.20
   5-dehydro-4-deoxy-D-glucarate(2-) => 2-hydroxy-3-oxopropanoate + pyruvate  (cytosol)
   Genes: HAKCLJGL_00693

187. hydroxypyruvate isomerase (HPYRI), EC 5.3.1.22
   3-hydroxypyruvate <=> 2-hydroxy-3-oxopropanoate  (cytosol)
   Genes: HAKCLJGL_04110

188. Arbutin 6-phosphate glucohydrolase (AB6PGH), EC 3.2.1.86
   arbutin 6-phosphate(2-) + H2O => D-glucopyranose 6-phosphate(2-) + hydroquinone  (cytosol)
   Genes: HAKCLJGL_00909 or HAKCLJGL_01119

189. Phytase (periplasm) (PHYTSpp)
   6 H2O + myo-inositol hexakisphosphate(12-) => myo-inositol + 6 phosphate  (periplasm)
   Genes: HAKCLJGL_03535

190. alpha,alpha-trehalase (periplasm) (TREHpp), EC 3.2.1.28
   H2O + alpha,alpha-trehalose => 2 D-glucopyranose  (periplasm)
   Genes: HAKCLJGL_03001

191. Lyxose isomerase (LYXI), EC 5.3.1.-
   L-lyxopyranose => L-xylulose  (cytosol)
   Genes: HAKCLJGL_05174

192. aldose-1-epimerase (GALM2pp), EC 5.1.3.3
   beta-D-galactose => alpha-D-galactose  (periplasm)
   Genes: HAKCLJGL_03880

193. UDPgalactose pyrophosphohydrolase (UDPGALPpp), EC 3.6.1.45
   H2O + UDP-alpha-D-galactose(2-) => alpha-D-galactose 1-phosphate(2-) + 2 hydron + uridine 5'-monophosphate(2-)  (periplasm)
   Genes: HAKCLJGL_04144

194. D-galactose 1-phosphatase (GAL1PPpp), EC 3.1.3.94
   alpha-D-galactose 1-phosphate(2-) + H2O => alpha-D-galactose + phosphate  (periplasm)
   Genes: HAKCLJGL_03515

195. UDP-N-acetyl-D-glucosamine pyrophosphohydrolase (periplasm) (UACGAMPpp), EC 3.6.1.45
   H2O + UDP-N-acetyl-alpha-D-glucosamine(2-) => N-acetyl-alpha-D-glucosamine 1-phosphate(2-) + 2 hydron + uridine 5'-monophosphate(2-)  (periplasm)
   Genes: HAKCLJGL_04144

196. N-acetyl-D-glucosamine 1-phosphatase (periplasm) (ACGAM1PPpp), EC 3.1.3.10
   N-acetyl-alpha-D-glucosamine 1-phosphate(2-) + H2O => N-acetyl-D-glucosamine + phosphate  (periplasm)

197. UDP-N-acetyl-D-galactosamine pyrophosphohydrolase (periplasm) (UACGALPpp), EC 3.6.1.45
   H2O + UDP-N-acetyl-alpha-D-galactosamine(2-) => N-acetyl-alpha-D-galactosamine 1-phosphate(2-) + 2 hydron + uridine 5'-monophosphate(2-)  (periplasm)
   Genes: HAKCLJGL_04144

198. N-acetyl-D-galactosamine 1-phosphatase (periplasm) (ACGAL1PPpp), EC 3.1.3.10
   N-acetyl-alpha-D-galactosamine 1-phosphate(2-) + H2O => N-acetyl-alpha-D-galactosamine + phosphate  (periplasm)

199. UDP-D-glucuronate pyrophosphohydrolase (periplasm) (UGLCURPpp)
   H2O + UDP-alpha-D-glucuronate(3-) => 1-phosphonato-alpha-D-glucuronate(3-) + 2 hydron + uridine 5'-monophosphate(2-)  (periplasm)
   Genes: HAKCLJGL_04144

200. Glucuronate 1-phosphate phosphatase (periplasm) (GUR1PPpp)
   1-phosphonato-alpha-D-glucuronate(3-) + H2O => D-glucopyranuronate + phosphate  (periplasm)

201. 2,3-diaminopropionate amonnia lyase (__Ecoli_panGEMs__DAPAL)
   2,3-diaminopropionate + H2O => 2 ammonium + pyruvate  (cytosol)
   Genes: HAKCLJGL_00939

202. b-galactosidase (LACZpp), EC 3.2.1.108, 3.2.1.23
   H2O + lactose => alpha-D-galactose + D-glucopyranose  (periplasm)
   Genes: HAKCLJGL_01698

203. L-fucose isomerase (ARABDI), EC 5.3.1.3
   D-arabinopyranose <=> D-ribulose  (cytosol)
   Genes: HAKCLJGL_01028

204. ribose 5-phosphate phosphatase (R5PPpp)
   H2O + D-ribofuranose 5-phosphate(2-) => phosphate + D-ribofuranose  (periplasm)
   Genes: HAKCLJGL_05006 or HAKCLJGL_04245

205. Alpha-amylase (__Ecoli_panGEMs__AAMYL)
   1,4-alpha-D-glucan => Maltohexaose  (cytosol)
   Genes: HAKCLJGL_02043

206. Alpha-amylase (periplasm) (__Ecoli_panGEMs__AAMYLpp)
   1,4-alpha-D-glucan => Maltohexaose  (periplasm)
   Genes: HAKCLJGL_00220

207. Uridine hydrolase (URIH), EC 3.2.2.3
   H2O + uridine => D-ribofuranose + uracil  (cytosol)
   Genes: HAKCLJGL_01663 or HAKCLJGL_03985 or HAKCLJGL_04645

208. galactarate dehydratase (GALCTD), EC 4.2.1.42
   galactarate(2-) => 5-dehydro-4-deoxy-D-glucarate(2-) + H2O  (cytosol)
   Genes: HAKCLJGL_00691

209. glycerol 2-phosphate phosphatase (periplasmic) (G2PPpp), EC 3.1.3.19
   glycerol 2-phosphate(2-) + H2O => glycerol + phosphate  (periplasm)
   Genes: HAKCLJGL_05006 or HAKCLJGL_04245

210. UDPglucose pyrophosphohydrolase (UDPGPpp), EC 3.6.1.45, 3.6.1.8, 3.6.1.9
   H2O + UDP-alpha-D-glucose(2-) => D-glucopyranose 1-phosphate(2-) + 2 hydron + uridine 5'-monophosphate(2-)  (periplasm)
   Genes: HAKCLJGL_04144

211. 2-deoxyglucose-6-phosphatase (2DOXG6PP), EC 3.1.3.68
   2-deoxy-D-glucopyranose 6-phosphate(2-) + H2O => 2-deoxy-D-glucopyranose + phosphate  (cytosol)
   Genes: HAKCLJGL_05256 or HAKCLJGL_02275 or HAKCLJGL_01535 or HAKCLJGL_04178

212. 6-phospho-beta-glucosidase (BGLA1)
   6-phosphonato-beta-D-glucosyl-(1->4)-D-glucose(2-) + H2O => D-glucopyranose 6-phosphate(2-) + D-glucopyranose  (cytosol)
   Genes: HAKCLJGL_02268 or HAKCLJGL_01119

213. D(-)-tartrate dehydratase (DTARTD), EC 4.2.1.81
   D-tartrate(2-) => H2O + oxaloacetate(2-)  (cytosol)
   Genes: HAKCLJGL_04936

214. fructoselysine 3-epimerase (FRULYSE)
   psicosyllysine(1+) <=> fructosyllysine(1+)  (cytosol)
   Genes: HAKCLJGL_00460

215. cyclic bis(3->5')diguanylate phosphodiesterase (CDGUNPD)
   c-di-GMP(2-) + H2O => pGpG(3-) + hydron  (cytosol)
   Genes: HAKCLJGL_01337 or HAKCLJGL_02776 or HAKCLJGL_00275 or HAKCLJGL_02528 or HAKCLJGL_04318

216. 1-O-Methyl-Beta-D-glucuronidase (__Ecoli_panGEMs__METGLCUR)
   1-O-methyl-Beta-D-glucuronate + H2O => D-glucopyranuronate + methanol  (cytosol)
   Genes: HAKCLJGL_02389

217. glycerol-2-phosphate phosphatase (G2PP), EC 3.1.3.19
   glycerol 2-phosphate(2-) + H2O => glycerol + phosphate  (cytosol)
   Genes: HAKCLJGL_01302

218. 2-hydroxyethyldisulfide reductase (2HESR)
   2,2'-dithiodiethanol + 2 glutathionate(1-) => glutathione disulfide(2-) + 2 mercaptoethanol  (cytosol)
   Genes: HAKCLJGL_00819 or HAKCLJGL_01526

219. phenylhydantoinase (PHDA)
   D-5-phenylhydantoin + H2O => N-carbamoyl-D-phenylglycine  (cytosol)
   Genes: HAKCLJGL_00937

220. chito-oligosaccharide mono-deacetylase (DC6PDA)
   diacetylchitobiose-6'-phosphate(2-) + H2O => acetate + N'-monoacetylchitobiose-6'-phosphate(1-)  (cytosol)
   Genes: HAKCLJGL_02269

221. monoacetylchitobiose-6-phosphate hydrolase (MC6PH)
   H2O + N'-monoacetylchitobiose-6'-phosphate(1-) => N-acetyl-D-glucosamine 6-phosphate(2-) + 2-ammonio-2-deoxy-D-glucopyranose  (cytosol)
   Genes: HAKCLJGL_02268

222. erythrose-4-phosphate phosphatase (E4PP)
   D-erythrose 4-phosphate(2-) + H2O => D-erythrose + phosphate  (cytosol)
   Genes: HAKCLJGL_03768 or HAKCLJGL_01535 or HAKCLJGL_01146 or HAKCLJGL_05256 or HAKCLJGL_02275

223. Ribulose-5-Phosphate Phosphatase (RU5PP)
   H2O + D-ribulose 5-phosphate(2-) => phosphate + D-ribulose  (cytosol)
   Genes: HAKCLJGL_01535

224. 3-phosphohydroxypyruvate phosphatase (HPYRP)
   3-phosphonatooxypyruvate(3-) + H2O => 3-hydroxypyruvate + phosphate  (cytosol)
   Genes: HAKCLJGL_02188

225. L-rhamnonate dehydratase (RHMND)
   L-rhamnonate <=> H2O + 2-dehydro-3-deoxy-L-rhamnonate  (cytosol)
   Genes: HAKCLJGL_01578

226. sulfoquinovosidase (SQGH)
   H2O + 3-(alpha-D-6-sulfoquinovosyl)-sn-glycerol(1-) => glycerol + 6-sulfo-alpha-D-quinovose(1-)  (cytosol)
   Genes: HAKCLJGL_05205

227. sulfoquinovose isomerase (SQVOSI)
   6-sulfo-alpha-D-quinovose(1-) => 6-deoxy-6-sulfo-D-fructofuranose(1-)  (cytosol)
   Genes: HAKCLJGL_05202

228. D-fructose 1-phosphate phosphatase (F1PP)
   beta-D-fructofuranose 1-phosphate(2-) + H2O => beta-D-fructofuranose + phosphate  (cytosol)
   Genes: HAKCLJGL_01146 or HAKCLJGL_01535 or HAKCLJGL_03768 or HAKCLJGL_00048

229. 2-O-alpha-mannosyl-6-phosphate-D-glycerate hydrolase (MANPGH), EC 3.2.1.170
   H2O + 2-O-(6-phospho-alpha-D-mannosyl)-D-glycerate => D-glycerate + alpha-D-mannose 6-phosphate(2-)  (cytosol)
   Genes: GAP

230. galactonate dehydratase (GALCTND), EC 4.2.1.140, 4.2.1.6
   D-galactonate => 2-dehydro-3-deoxy-D-galactonate + H2O  (cytosol)
   Genes: GAP

231. D-xylonate dehydratase (DXYLTD)
   D-xylonate <=> 2-dehydro-3-deoxy-D-arabinonate + H2O  (cytosol)
   Genes: GAP

232. hydroxyphenylacetyl-CoA thioesterase (HPACOAT)
   3,4-dihydroxyphenylacetyl-CoA(4-) + H2O => (3,4-dihydroxyphenyl)acetate + coenzyme A(4-) + hydron  (cytosol)
   Genes: GAP

233. 2-hydroxycyclohepta-1,4,6-triene-1-carboxyl-CoA thioesterase (__Ecoli_panGEMs__2HPTCOAT)
   2-hydroxycyclohepta-1,4,6-triene-1-carboxyl-CoA + H2O => 2-hydroxycyclohepta-1,4,6-triene-1-carboxylate + coenzyme A(4-)  (cytosol)
   Genes: GAP